One subsystem of AGORA2 Salmonella enterica subsp enterica serovar Agona str 12 A 06, a genome-scale metabolic model of Salmonella enterica subsp enterica serovar Agona str 12 A 06, version 2.01: 5 reactions and 4 genes.

1. GD1b synthase
   CMP-N-acetyl-beta-neuraminate(2-) + ganglioside GM1 <=> CMP + GD1b + H+  (cytosol)
   Genes: WP_000348074.1 or SA12_RS02030

2. GD2 synthase
   N-Acetyl-D-galactosaminyl-1,4-beta-N-acetylneuraminyl-2,3-alpha-D- galactosyl-1,4-beta-D-glucosylceramide + CMP-N-acetyl-beta-neuraminate(2-) <=> CMP + GD2 + H+  (cytosol)
   Genes: WP_000348074.1 or SA12_RS02030

3. GQ1 synthase
   CMP-N-acetyl-beta-neuraminate(2-) + GT1a <=> CMP + GQ1 + H+  (cytosol)
   Genes: WP_000348074.1 or SA12_RS02030

4. GT1b synthase
   CMP-N-acetyl-beta-neuraminate(2-) + N-acetylneuraminosyl-D-galactosyl-N-acetyl-D-galactosaminyl-(N-acetylneuraminosyl)-D-galactosyl-D-glucosylceramide dianion <=> CMP + GT1b + H+  (cytosol)
   Genes: SA12_RS02030 or WP_000348074.1

5. Sialidase, Cytosol (Neu2)
   GT1b + H2O => N-acetylneuraminate + GD1b  (cytosol)
   Genes: SA12_RS07715 or WP_000871527.1

Subsystem: O-glycan degradation